147645.106 (emmamglass/ProbioticsAndWomensHealth): Alanine, aspartate and glutamate metabolism
Organism: Paracoccus yeei
22 reactions and 42 genes.
The model file names no subsystems; reactions are grouped by the subsystem or pathway that their identifiers have in BiGG, VMH, KEGG or MetaCyc, so a group may be only a fragment of its pathway.
Gene identifiers with a prefix, such as hgn:E6W36_08880, appear to be sequence matches in KEGG and can belong to other species.

- 2-Oxosuccinamate + H2O ⇌ NH3 + Oxaloacetate in the cytosol. 2-Oxosuccinamate amidohydrolase (EC 3.5.1.-, 3.5.1.3), encoded by hgn:E6W36_08880 or dor:Desor_0774.
- L-Aspartate + 2-Oxoglutarate ⇌ Oxaloacetate + L-Glutamate in the cytosol. 2-oxoglutarate-glutamate aminotransferase (EC 2.6.1.1), encoded by pde:Pden_3420 or cthe:Chro_2918 or pye:A6J80_12475 or pye:A6J80_16010 or mlv:CVS47_02478 or smr:Smar_0276 or mci:Mesci_2573.
- H2O + NADP + L-Glutamate ⇌ NADPH + NH3 + 2-Oxoglutarate + H+ in the cytosol. Glutamate Dehydrogenase 2 (EC 1.4.1.3, 1.4.1.4), encoded by sacz:AOT14_29160 or sutt:SUTMEG_07630 or pye:A6J80_00030 or pye:A6J80_06600 or pye:A6J80_06590.
- 2-Oxoglutaramate + H2O ⇌ NH3 + 2-Oxoglutarate in the cytosol. 2-Oxoglutaramate amidohydrolase (EC 3.5.1.-, 3.5.1.111, 3.5.1.3), encoded by hgn:E6W36_08880 or dor:Desor_0774.
- NADP + 2 L-Glutamate ⇌ NADPH + 2-Oxoglutarate + L-Glutamine + H+ in the cytosol. GOGAT (EC 1.4.1.13), encoded by sutt:SUTMEG_07630 or pye:A6J80_06600 or pye:A6J80_06590.
- 2-Oxoglutarate + GABA ⇌ L-Glutamate + 4-Oxobutanoate in the cytosol. Gaba Transaminase (EC 2.6.1.19), encoded by pmut:DPM13_10435.
- ATP + NH3 + L-Glutamate → ADP + Phosphate + L-Glutamine + H+ in the cytosol. Glutamate-Ammonia Ligase (EC 6.3.1.2), encoded by sme:SMc02613 or pye:A6J80_04395 or het:BBW65_00840 or pmut:DPM13_01920 or pye:A6J80_04370.
- H2O + L-Glutamine → NH3 + L-Glutamate in the cytosol. GLUN (EC 3.5.1.2, 3.5.1.38, 6.3.5.4), encoded by pye:A6J80_06270 or pmut:DPM13_13365 or haxi:HAALTHF_04080n.
- L-Glutamine + D-fructose-6-phosphate ⇌ L-Glutamate + D-Glucosamine phosphate in the cytosol. Glucosamine--Fructose-6-Phosphate Aminotransferase (Isomerizing) (EC 2.6.1.16), encoded by red:roselon_00100 or pye:A6J80_14950.
- 2 H2O + NADP + 1-Pyrroline-5-carboxylate ⇌ NADPH + L-Glutamate + H+ in the cytosol. (S)-1-Pyrroline-5-Carboxylate:Nadp+ Oxidoreductase (EC 1.5.1.12), encoded by pye:A6J80_19430.
- 2 H2O + NAD + 1-Pyrroline-5-carboxylate ⇌ NADH + L-Glutamate + H+ in the cytosol. 1-Pyrroline-5-Carboxylate Dehydrogenase (EC 1.5.1.12), encoded by pye:A6J80_19430.
- 2-Oxoglutarate + L-Alanine ⇌ Pyruvate + L-Glutamate in the cytosol. ALT (EC 2.6.1.2), encoded by lhk:LHK_02491.
- L-Alanine + Glyoxalate ⇌ Pyruvate + Glycine in the cytosol. Alanine--Glyoxylate Aminotransferase (EC 2.6.1.44), encoded by pye:A6J80_18870 or pmut:DPM13_04685 or dia:Dtpsy_0414.
- H2O + NAD + L-Alanine ⇌ NADH + NH3 + Pyruvate + H+ in the cytosol. L-Alanine:NAD+ oxidoreductase (deaminating) (EC 1.4.1.1), encoded by pye:A6J80_18885.
- 4-Oxobutanoate + H2O + NADP ⇌ NADPH + Succinate + 2 H+ in the cytosol. Succinate-Semialdehyde Dehydrogenase (Nad(P)+) (EC 1.2.1.16, 1.2.1.79), encoded by pye:A6J80_12425 or pye:A6J80_12585 or pye:A6J80_02050.
- H2O + NAD + 4-Oxobutanoate ⇌ NADH + Succinate + 2 H+ in the cytosol. Succinate-semialdehyde dehydrogenase (EC 1.2.1.16, 1.2.1.24), encoded by pye:A6J80_12425 or pye:A6J80_12585 or pye:A6J80_02050.
- L-Aspartate ⇌ Fumarate + NH3 in the cytosol. L-Aspartate ammonia-lyase (EC 3.5.1.38, 4.3.1.1), encoded by pye:A6J80_16025.
- L-Argininosuccinate ⇌ L-Arginine + Fumarate in the cytosol. 2-(Nomega-L-arginino)succinate arginine-lyase (fumarate-forming) (EC 4.3.2.1), encoded by cbol:CGC65_22565 or pye:A6J80_07270.
- L-Asparagine + H2O → NH3 + L-Aspartate in the cytosol. ASNN (EC 3.5.1.1, 3.5.1.38), encoded by cgc:Cyagr_0822 or pye:A6J80_02220 or frc:KX01_641.
- H2O + O2 + L-Aspartate → NH3 + H2O2 + Oxaloacetate in the cytosol. L-ASPARTATE-OXIDASE-RXN (EC 1.4.3.16, 1.4.3.2), encoded by pye:A6J80_21935.
- ATP + L-Aspartate + Citrulline → PPi + AMP + 2 H+ + L-Argininosuccinate in the cytosol. ARGSS (EC 6.3.4.5), encoded by pye:A6J80_06540.
- ATP + NH3 + L-Aspartate → PPi + AMP + 2 H+ + L-Asparagine in the cytosol. L-Aspartate:ammonia ligase (AMP-forming) (EC 6.3.1.1, 6.3.5.4), no gene assigned.

Genes: pde:Pden_3420, cthe:Chro_2918, pye:A6J80_12475, pye:A6J80_16010, mlv:CVS47_02478, smr:Smar_0276, mci:Mesci_2573, pye:A6J80_12425, pye:A6J80_12585, pye:A6J80_02050, sacz:AOT14_29160, sutt:SUTMEG_07630, pye:A6J80_00030, pye:A6J80_06600, pye:A6J80_06590, pye:A6J80_06270, pmut:DPM13_13365, haxi:HAALTHF_04080n, hgn:E6W36_08880, dor:Desor_0774, pye:A6J80_18870, pmut:DPM13_04685, dia:Dtpsy_0414, sme:SMc02613, pye:A6J80_04395, het:BBW65_00840, pmut:DPM13_01920, pye:A6J80_04370, pye:A6J80_16025, red:roselon_00100, pye:A6J80_14950, cbol:CGC65_22565, pye:A6J80_07270, cgc:Cyagr_0822, pye:A6J80_02220, frc:KX01_641, pye:A6J80_21935, pye:A6J80_18885, pye:A6J80_19430, pye:A6J80_06540, pmut:DPM13_10435, lhk:LHK_02491